metaCyc (sthiele/pyasp): superpathway of (R,R)-butanediol biosynthesis
Organism: an organism or community that the file does not name
4 reactions.
The model file names no subsystems; reactions are grouped by the subsystem or pathway that their identifiers have in BiGG, VMH, KEGG or MetaCyc, so a group may be only a fragment of its pathway.

- (S)-2-acetolactate: C5H7O4 ⇌ H+: H + diacetyl: C4H6O2 + CO2: CO2 in the CCO-CYTOSOL. RXN-6081, no gene assigned.
- H+: H + (S)-2-acetolactate: C5H7O4 ⇌ (R)-acetoin: C4H8O2 + CO2: CO2 in the CCO-CYTOSOL. (2S)-2-hydroxy-2-methyl-3-oxobutanoate carboxy-lyase [(3R)-3-hydroxybutan-2-one-forming], no gene assigned.
- (R,R)-2,3-butanediol: C4H10O2 + NAD+: C21H26N7O14P2 ⇌ (R)-acetoin: C4H8O2 + NADH: C21H27N7O14P2 + H+: H in the CCO-CYTOSOL. (R,R)-Butane-2,3-diol:NAD+ oxidoreductase, no gene assigned.
- diacetyl: C4H6O2 + NADH: C21H27N7O14P2 + H+: H ⇌ (R)-acetoin: C4H8O2 + NAD+: C21H26N7O14P2 in the CCO-CYTOSOL. (R)-Acetoin:NAD+ oxidoreductase, no gene assigned.